One subsystem of 2014_05_09_dde_model (marichards/methanococcus), a genome-scale metabolic model of an organism or community that the file does not name: 19 reactions and 17 genes.
The model file names no subsystems; reactions are grouped by the subsystem or pathway that their identifiers have in BiGG, VMH, KEGG or MetaCyc, so a group may be only a fragment of its pathway.

1. L-Aspartate:2-oxoglutarate aminotransferase, EC 2.6.1.57, 2.6.1.78
   Oxaloacetate + Pretyrosine <-> L-Aspartate + Prephenate  (cytosol)
   Genes: mmp1072 or mmp1527

2. Prephenate hydro-lyase (decarboxylating), EC 4.2.1.51, 4.2.1.91
   H + Prephenate -> CO2 + H2O + Phenylpyruvate  (cytosol)
   Genes: mmp1528

3. Prephenate:NADP+ oxidoreductase(decarboxylating), EC 1.3.1.13
   NADP + Prephenate -> CO2 + NADPH + p-hydroxyphenylpyruvate  (cytosol)
   Genes: mmp1514

4. Prephenate:NAD+ oxidoreductase(decarboxylating), EC 1.3.1.12
   NAD + Prephenate -> CO2 + NADH + p-hydroxyphenylpyruvate  (cytosol)
   Genes: mmp1514

5. ATP:shikimate 3-phosphotransferase, EC 2.7.1.71
   ATP + Shikimate <-> ADP + 3-phosphoshikimate  (cytosol)
   Genes: mmp0320

6. Phosphoenolpyruvate:3-phosphoshikimate, EC 2.5.1.19
   Phosphoenolpyruvate + 3-phosphoshikimate <-> H + Phosphate + 5-O-1-Carboxyvinyl-3-phosphoshikimate  (cytosol)
   Genes: mmp1205

7. 5-O-(1-Carboxyvinyl)-3-phosphoshikimate phosphate-lyase, EC 4.2.3.5
   5-O-1-Carboxyvinyl-3-phosphoshikimate -> H + Phosphate + Chorismate  (cytosol)
   Genes: mmp1333

8. Chorismate pyruvate-lyase (amino-accepting), EC 4.1.3.27
   NH3 + Chorismate -> H + H2O + Pyruvate + Anthranilate  (cytosol)
   Genes: mmp1006 and mmp1005

9. N-(5-Phospho-D-ribosyl)anthranilate:pyrophosphate, EC 2.4.2.18
   PRPP + Anthranilate -> PPi + N-5-phosphoribosyl-anthranilate  (cytosol)
   Genes: mmp1007

10. N-(5-Phospho-beta-D-ribosyl)anthranilate ketol-isomerase, EC 5.3.1.24
   N-5-phosphoribosyl-anthranilate <-> 1-2-carboxyphenylamino-1-deoxyribulose_5-phosphate  (cytosol)
   Genes: mmp1004

11. 1-(2-Carboxyphenylamino)-1-deoxy-D-ribulose-5-phosphate, EC 4.1.1.48
   H + 1-2-carboxyphenylamino-1-deoxyribulose_5-phosphate -> CO2 + H2O + Indoleglycerol_phosphate  (cytosol)
   Genes: mmp1008

12. (1S,2R)-1-C-(indol-3-yl)glycerol 3-phosphate, EC 4.1.2.8, 4.2.1.20
   Indoleglycerol_phosphate <-> Glyceraldehyde3-phosphate + indol  (cytosol)
   Genes: mmp1002 and mmp1003

13. L-Serine hydro-lyase (adding indoleglycerol-phosphate), EC 4.2.1.122, 4.2.1.20
   L-Serine + indol -> H2O + L-Tryptophan  (cytosol)
   Genes: mmp1002 and mmp1003

14. Chorismate pyruvate-lyase (amino-accepting), EC 4.1.3.27
   L-Glutamine + Chorismate -> H + L-Glutamate + Pyruvate + Anthranilate  (cytosol)
   Genes: mmp1006 and mmp1005

15. Chorismate pyruvatemutase, EC 5.4.99.5
   Chorismate -> Prephenate  (cytosol)

16. Shikimate:NADP+ 5-oxidoreductase, EC 1.1.1.25, 1.1.1.282
   NADP + Shikimate <-> H + NADPH + 3-Dehydroshikimate  (cytosol)
   Genes: mmp0936

17. Phosphoenolpyruvate:D-erythrose-4-phosphate, EC 2.5.1.54, 4.1.2.15
   H2O + Phosphoenolpyruvate + D-Erythrose4-phosphate -> H + DAHP + Phosphate  (cytosol)
   Genes: mmp1528

18. 2-Dehydro-3-deoxy-D-arabino-heptonate 7-phosphate phosphate-lyase, EC 4.2.3.4
   DAHP -> H + 5-Dehydroquinate + Phosphate  (cytosol)
   Genes: mmp0006

19. 3-Dehydroquinate hydro-lyase, EC 4.2.1.10
   5-Dehydroquinate -> H2O + 3-Dehydroshikimate  (cytosol)
   Genes: mmp1394

Subsystem: Phenylalanine, tyrosine and tryptophan biosynthesis